One subsystem of Path2Models BMID000000140657, a genome-scale metabolic model of Aeromonas veronii (strain B565): 27 reactions and 27 genes.
The model assigns no subsystems; reactions are grouped by the KEGG pathway of their KEGG reaction, so a group may be only a fragment of its pathway. Arrows are two-way because the pipeline did not curate directions.

1. 5,10-Methylenetetrahydrofolate:dUMP C-methyltransferase, EC 2.1.1.45
   (6R)-5,10-methylenetetrahydrofolate + dUMP ⇌ dTMP + dihydrofolate(2-)  (intracellular)
   Genes: B565_3481 or MetaCyc_GHKF_3580_MONOMER

2. 5,6,7,8-tetrahydrofolate:NAD+ oxidoreductase, EC 1.5.1.3
   H(+) + NADH(2-) + dihydrofolate(2-) ⇌ (6S)-5,6,7,8-tetrahydrofolate + NAD(+)  (intracellular)
   Genes: B565_0876 or B565_3760

3. dihydrofolate:NAD+ oxidoreductase, EC 1.5.1.3
   H(+) + NADH(2-) + folate ⇌ dihydrofolate(2-) + NAD(+)  (intracellular)
   Genes: B565_0876

4. 5,6,7,8-tetrahydrofolate:NADP+ oxidoreductase, EC 1.5.1.3
   H(+) + dihydrofolate(2-) + NADPH ⇌ NADP(+) + (6S)-5,6,7,8-tetrahydrofolate  (intracellular)
   Genes: B565_0876 or B565_3760 or MetaCyc_GHKF_915_MONOMER

5. dihydrofolate:NADP+ oxidoreductase, EC 1.5.1.3
   H(+) + NADPH + folate ⇌ dihydrofolate(2-) + NADP(+)  (intracellular)
   Genes: B565_0876

6. 5-methyltetrahydrofolate:NADP+ oxidoreductase, EC 1.5.1.20, 1.7.99.5
   H(+) + (6R)-5,10-methylenetetrahydrofolate + NADPH ⇌ 5-methyltetrahydrofolate(2-) + NADP(+)  (intracellular)
   Genes: B565_0439

7. 5-Methyltetrahydrofolate:L-homocysteine S-methyltransferase, EC 2.1.1.13, 2.1.1.14
   L-methionine zwitterion + (6S)-5,6,7,8-tetrahydrofolate ⇌ homocysteine zwitterion + 5-methyltetrahydrofolate(2-)  (intracellular)
   Genes: B565_3632 or B565_1640 or MetaCyc_GHKF_3746_MONOMER

8. 5-methyltetrahydrofolate:NAD+ oxidoreductase, EC 1.5.1.20
   H(+) + NADH(2-) + (6R)-5,10-methylenetetrahydrofolate ⇌ 5-methyltetrahydrofolate(2-) + NAD(+)  (intracellular)
   Genes: B565_0439 or MetaCyc_GHKF_459_MONOMER

9. 5-methyltetrahydrofolate:ferredoxin oxidoreductase, EC 1.5.7.1
   2 H(+) + 2 reduced ferredoxin + (6R)-5,10-methylenetetrahydrofolate ⇌ 2 oxidized ferredoxin + 5-methyltetrahydrofolate(2-)  (intracellular)
   Genes: B565_0439 or MetaCyc_GHKF_459_MONOMER

10. Trimethylsulfonium:tetrahydrofolate N-methyltransferase, EC 2.1.1.19
   H(+) + 5-methyltetrahydrofolate(2-) + dimethyl sulfide ⇌ trimethylsulfonium + (6S)-5,6,7,8-tetrahydrofolate  (intracellular)

11. 10-Formyltetrahydrofolate:5'-phosphoribosylglycinamide formyltransferase, EC 2.1.2.2
   H(+) + N(2)-formyl-N(1)-(5-phospho-D-ribosyl)glycinamide(2-) + (6S)-5,6,7,8-tetrahydrofolate ⇌ 10-formyltetrahydrofolate(2-) + N(1)-(5-phospho-D-ribosyl)glycinamide(1-)  (intracellular)
   Genes: B565_1810 or B565_2586 or B565_1224 or B565_3404 or MetaCyc_GHKF_2669_MONOMER

12. 10-Formyltetrahydrofolate:5'-phosphoribosyl-5-amino-4-imidazolecarboxamide formyltransferase, EC 2.1.2.3
   10-formyltetrahydrofolate(2-) + 5-amino-1-(5-phospho-D-ribosyl)imidazole-4-carboxamide(2-) ⇌ 5-formamido-1-(5-phospho-D-ribosyl)imidazole-4-carboxamide(2-) + (6S)-5,6,7,8-tetrahydrofolate  (intracellular)
   Genes: B565_3404 or B565_1224 or B565_1810 or B565_2586 or MetaCyc_GHKF_3503_MONOMER

13. 5,10-Methylenetetrahydrofolate:glycine hydroxymethyltransferase, EC 2.1.2.1
   (6R)-5,10-methylenetetrahydrofolate + H2O + glycine ⇌ L-serine + (6S)-5,6,7,8-tetrahydrofolate  (intracellular)
   Genes: B565_3225 or B565_1477 or MetaCyc_GHKF_3316_MONOMER

14. S-aminomethyldihydrolipoylprotein:(6S)-tetrahydrofolate aminomethyltransferase (ammonia-forming), EC 2.1.2.10
   NH4(+) + dihydrolipoylprotein + (6R)-5,10-methylenetetrahydrofolate ⇌ (6S)-5,6,7,8-tetrahydrofolate + S(8)-aminomethyldihydrolipoylprotein  (intracellular)
   Genes: B565_1477 or B565_3225

15. 10-Formyltetrahydrofolate amidohydrolase, EC 3.5.1.10
   H2O + 10-formyltetrahydrofolate(2-) ⇌ H(+) + formate + (6S)-5,6,7,8-tetrahydrofolate  (intracellular)
   Genes: B565_1298 or MetaCyc_GHKF_1352_MONOMER

16. Formate:tetrahydrofolate ligase (ADP-forming), EC 3.5.4.9, 6.3.4.3
   ATP + formate + (6S)-5,6,7,8-tetrahydrofolate ⇌ 10-formyltetrahydrofolate(2-) + ADP + phosphate  (intracellular)
   Genes: B565_1224 or B565_1810 or B565_2586 or B565_3404 or MetaCyc_GHKF_1277_MONOMER

17. 5,10-Methenyltetrahydrofolate 5-hydrolase (decyclizing), EC 3.5.4.9, 6.3.4.3
   H2O + (6R)-5,10-methenyltetrahydrofolate ⇌ H(+) + 10-formyltetrahydrofolate(2-)  (intracellular)
   Genes: B565_2289 or MetaCyc_GHKF_2363_MONOMER

18. 10-Formyltetrahydrofolate:L-methionyl-tRNA N-formyltransferase, EC 2.1.2.9
   (6S)-5,6,7,8-tetrahydrofolate + N-formylmethionyl-tRNA(fMet) ⇌ 10-formyltetrahydrofolate(2-) + Met-tRNA(Met)  (intracellular)
   Genes: B565_3811

19. R04326, EC 2.1.2.2
   H2O + N(1)-(5-phospho-D-ribosyl)glycinamide(1-) + (6R)-5,10-methenyltetrahydrofolate ⇌ 2 H(+) + N(2)-formyl-N(1)-(5-phospho-D-ribosyl)glycinamide(2-) + (6S)-5,6,7,8-tetrahydrofolate  (intracellular)
   Genes: B565_1810 or B565_2586

20. 5,6,7,8-tetrahydrofolate:NAD+ oxidoreductase, EC 1.5.1.3
   2 H(+) + 2 NADH(2-) + folate ⇌ (6S)-5,6,7,8-tetrahydrofolate + 2 NAD(+)  (intracellular)
   Genes: B565_0876

21. 5,10-methylenetetrahydrofolate:NAD+ oxidoreductase, EC 1.5.1.15, 1.5.1.5
   (6R)-5,10-methylenetetrahydrofolate + NAD(+) ⇌ NADH(2-) + (6R)-5,10-methenyltetrahydrofolate  (intracellular)
   Genes: B565_2289 or MetaCyc_GHKF_2363_MONOMER

22. 5,10-methylenetetrahydrofolate:NADP+ oxidoreductase, EC 1.5.1.5
   (6R)-5,10-methylenetetrahydrofolate + NADP(+) ⇌ (6R)-5,10-methenyltetrahydrofolate + NADPH  (intracellular)
   Genes: B565_2289 or MetaCyc_GHKF_2363_MONOMER

23. 5-Formyltetrahydrofolate cyclo-ligase (ADP-forming), EC 6.3.3.2
   H(+) + ATP + 5-Formyltetrahydrofolate ⇌ H(+) + (6R)-5,10-methenyltetrahydrofolate + ADP + phosphate  (intracellular)
   Genes: B565_1408

24. S-Aminomethyldihydrolipoylprotein:(6S)-tetrahydrofolate aminomethyltransferase (ammonia-forming), EC 2.1.2.10
   H2O + (6R)-5,10-methenyltetrahydrofolate ⇌ H(+) + 5-Formyltetrahydrofolate  (intracellular)
   Genes: B565_1477

25. 5,6,7,8-tetrahydrofolate:NADP+ oxidoreductase, EC 1.5.1.3
   2 H(+) + 2 NADPH + folate ⇌ 2 NADP(+) + (6S)-5,6,7,8-tetrahydrofolate  (intracellular)
   Genes: B565_0876

26. 5-Formiminotetrahydrofolate:L-glutamate N-formiminotransferase, EC 2.1.2.5, 4.3.1.4
   L-glutamate + 5-formimidoyltetrahydrofolate(2-) ⇌ N-formimidoyl-L-glutamate(1-) + (6S)-5,6,7,8-tetrahydrofolate  (intracellular)
   Genes: B565_3677

27. 5,10-Methylenetetrahydrofolate:D-alanine 2-hydroxymethyltransferase, EC 2.1.2.7
   D-alanine zwitterion + (6R)-5,10-methylenetetrahydrofolate + H2O ⇌ 2-methylserine zwitterion + (6S)-5,6,7,8-tetrahydrofolate  (intracellular)
   Genes: B565_1477 or B565_3225

Genes: B565_1810, B565_2586, B565_1224, B565_3404, MetaCyc_GHKF_2669_MONOMER, MetaCyc_GHKF_3503_MONOMER, B565_3481, MetaCyc_GHKF_3580_MONOMER, B565_3225, B565_1477, MetaCyc_GHKF_3316_MONOMER, B565_3632, B565_1640, MetaCyc_GHKF_3746_MONOMER, B565_1298, MetaCyc_GHKF_1352_MONOMER, B565_0876, B565_3760, MetaCyc_GHKF_915_MONOMER, B565_0439, MetaCyc_GHKF_459_MONOMER, B565_2289, MetaCyc_GHKF_2363_MONOMER, B565_1408, B565_3811, MetaCyc_GHKF_1277_MONOMER, B565_3677

Subsystem: One carbon pool by folate